One subsystem of SRR9206471.asm1 (Gibbons-Lab/2021_microbiome_course_data), a genome-scale metabolic model of an organism or community that the file does not name: 15 reactions and 17 genes.
The model file names no subsystems; reactions are grouped by the subsystem or pathway that their identifiers have in BiGG, VMH, KEGG or MetaCyc, so a group may be only a fragment of its pathway.

- FADH2 + Fumarate => FAD + Succinate in the cytosol. FRD (EC 1.3.5.1), encoded by k141_72_27.
- ATP + CoA + Succinate <=> ADP + Phosphate + Succinyl-CoA in the cytosol. Succinyl-CoA synthetase (ADP-forming) (EC 6.2.1.5), encoded by k141_72_22.
- Fumarate + Menaquinol 8 => Menaquinone 8 + Succinate in the cytosol. Fumarate reductase, encoded by k141_72_27 or k141_78_2.
- 2-Demethylmenaquinol 8 + Fumarate => 2-Demethylmenaquinone 8 + Succinate in the cytosol. Fumarate reductase (EC 1.3.99.1), encoded by k141_72_27 or k141_78_2.
- Fumarate + H2O <=> L-Malate in the cytosol. Fumarase (EC 4.2.1.2), encoded by k141_63_1 or k141_77_36.
- L-Malate + NAD+ <=> H+ + NADH + Oxaloacetate in the cytosol. Malate dehydrogenase (EC 1.1.1.299, 1.1.1.37), encoded by k141_13_10.
- Acetyl-CoA + H2O + Oxaloacetate => Citrate + CoA + H+ in the cytosol. Citrate synthase (EC 2.3.3.1, 2.3.3.16, 2.3.3.3), encoded by k141_27_121.
- Citrate <=> Isocitrate in the cytosol. Aconitate hydratase (EC 4.2.1.3), encoded by k141_27_123 or (k141_128_13 and k141_128_14).
- Cis-Aconitate + H2O <=> Isocitrate in the cytosol. Aconitase (half-reaction B, Isocitrate hydro-lyase) (EC 4.2.1.3), encoded by k141_27_123.
- Isocitrate + NADP+ <=> 2-Oxoglutarate + CO2 + NADPH in the cytosol. Isocitrate dehydrogenase (NADP) (EC 1.1.1.42), encoded by k141_27_122.
- 2-Oxoglutarate + CoA + NAD+ => CO2 + NADH + Succinyl-CoA in the cytosol. 2-Oxogluterate dehydrogenase (EC 1.2.1.52, 1.2.4.2, 1.8.1.4, 2.3.1.61), encoded by k141_72_25 or k141_77_28.
- 2-Oxoglutarate + CoA + 2 Oxidized ferredoxin => CO2 + 2 Reduced ferredoxin + H+ + Succinyl-CoA in the cytosol. MNXR84838, encoded by k141_78_120 and k141_78_121.
- 2-Oxoglutarate + H+ => CO2 + Succinic semialdehyde in the cytosol. 2 oxoglutarate decarboxylase (EC 4.1.1.71), encoded by k141_158_32 or k141_41_10.
- Citrate <=> Cis-Aconitate + H2O in the cytosol. Aconitase (half-reaction A, Citrate hydro-lyase) (EC 4.2.1.3), encoded by k141_27_123.
- FADH2 + Fumarate => FAD + Succinate in the cytosol. Succinate dehydrogenase (EC 1.3.5.1), encoded by k141_72_27 or k141_78_2.

Subsystem: Citric Acid Cycle